One subsystem of M_xanthus_model_V5_2 (BondonMickael/M_xanthus-E_coli-Predation), a genome-scale metabolic model of an organism or community that the file does not name: 8 reactions and 5 genes.
The model file names no subsystems; reactions are grouped by the subsystem or pathway that their identifiers have in BiGG, VMH, KEGG or MetaCyc, so a group may be only a fragment of its pathway.

- H2O + two disacharide linked murein units, tetrapeptide corsslinked tetrapeptide (A2pm->D-ala) (middle of chain) <-> two linked disacharide tetrapeptide murein units (uncrosslinked, middle of chain) in the cytosol. murein D,D-endopeptidase (murein4px4p) (periplasm), encoded by MXAN_1070 and MXAN_3130.
- N-Acetyl-D-glucosamine(anhydrous)N-Acetylmuramyl-tripeptide + H2O <-> L-alanine-D-glutamate-meso-2,6-diaminoheptanedioate + N-Acetyl-D-glucosamine(anhydrous)N-Acetylmuramic acid in the cytosol. N-Acetyl-D-glucosamine(anhydrous)N-Acetylmuramyl-tripeptide amidase, encoded by MXAN_2003.
- 1,6-anhydrous-N-Acetylmuramyl-tripeptide + H2O <-> L-alanine-D-glutamate-meso-2,6-diaminoheptanedioate + 1,6-anhydrous-N-Acetylmuramate in the cytosol. anhydrous-N-Acetylmuramyl-tripeptide amidase, encoded by MXAN_2003.
- 1,6-anhydrous-N-Acetylmuramyl-tetrapeptide + H2O <-> L-alanine-D-glutamate-meso-2,6-diaminoheptanedioate-D-alanine + 1,6-anhydrous-N-Acetylmuramate in the cytosol. anhydrous-N-Acetylmuramyl-tetrapeptide amidase, encoded by MXAN_2003.
- L-alanine-D-glutamate-meso-2,6-diaminoheptanedioate-D-alanine + ATP + UDP-MurNAc -> ADP + H+ + Phosphate + UDP-N-acetylmuramoyl-L-alanyl-D-gamma-glutamyl-meso-2,6-diaminopimelate-D-alanine in the cytosol. UDP-N-acetylmuramate:L-alanyl-gamma-D-glutamyl-meso-diaminopimelate-D-alanine ligase, encoded by MXAN_1912.
- H2O + UDP-N-acetylmuramoyl-L-alanyl-D-gamma-glutamyl-meso-2,6-diaminopimelate-D-alanine <-> D-Alanine + UDP-N-acetylmuramoyl-L-alanyl-D-gamma-glutamyl-meso-2-6-diaminopimelate in the cytosol. UDP-N-acetylmuramoyl-L-alanyl-D-gamma-glutamyl-meso-2,6-diaminopimelate-D-alanine L,D-carboxypeptidase, encoded by MXAN_1910.
- N-Acetyl-D-glucosamine(anhydrous)N-Acetylmuramyl-tetrapeptide + H2O <-> L-alanine-D-glutamate-meso-2,6-diaminoheptanedioate-D-alanine + N-Acetyl-D-glucosamine(anhydrous)N-Acetylmuramic acid in the cytosol. N-Acetyl-D-glucosamine(anhydrous)N-Acetylmuramyl-tetrapeptide amidase, encoded by MXAN_2003.
- H2O + three disacharide linked murein units (tetrapeptide crosslinked tetrapeptide (A2pm->D-ala) & tetrapeptide corsslinked tetrapeptide (A2pm->D-ala)) (middle of chain) <-> three disacharide linked murein units (tetrapeptide crosslinked tetrapeptide (A2pm->D-ala), one uncrosslinked tetrapaptide) (middle of chain) in the cytosol. murein D,D-endopeptidase (murein4px4px4p) (periplasm), encoded by MXAN_1070 and MXAN_3130.

Subsystem: Murein Recycling